Bile acid metabolism in Coprococcus eutactus ATCC 27759
Subsystem of AGORA2 Coprococcus eutactus ATCC 27759, a genome-scale metabolic model of Coprococcus eutactus ATCC 27759, version 2.01. It holds 5 reactions and 2 genes.

- glycochenodeoxycholate + H2O → chenodeoxycholate + Glycine + H+ in the extracellular space. Glycochenodeoxycholate hydrolysis by bile salt hydrolase (EC 3.5.1.24), encoded by 411474.6.617.peg.
- glycocholate + H2O → Cholate + Glycine + H+ in the extracellular space. Glycocholate hydrolysis by bile salt hydrolase (EC 3.5.1.24), encoded by 411474.6.617.peg.
- Cholate [extracellular space] + NAD+ [cytosol] ⇌ 12-Dehydrocholate [extracellular space] + H+ [cytosol] + NADH [cytosol]. 12-alpha hydroxysteroid dehydrogenase, NAD+ dependent, cholate specific, encoded by 411474.6.peg.1402.
- H2O + taurochenodeoxycholate → chenodeoxycholate + H+ + Taurine in the extracellular space. Taurochenodeoxycholate hydrolysis by bile salt hydrolase (EC 3.5.1.24, EC 3.5.1.74), encoded by 411474.6.617.peg.
- H2O + taurocholate → Cholate + H+ + Taurine in the extracellular space. Taurocholate hydrolysis by bile salt hydrolase (EC 3.5.1.24), encoded by 411474.6.617.peg.

Genes: 411474.6.peg.1402, 411474.6.617.peg